Biosynthesis of amino acids - Xanthomonas citri subsp. citri UI6
KEGG pathway xcj01230
Organism: Xanthomonas citri subsp. citri UI6 (Prokaryotes > Bacteria > other Gammaproteobacteria > Xanthomonas)
The steps and any description are KEGG's general ones. This genome's genes are matched to them by orthology.
Class: Pathway map

[Valine/isoleucine biosynthesis, pyruvate => valine / 2-oxobutanoate => isoleucine (module M00019, complete in this genome)]
(1) Pyruvate => (S)-2-Acetolactate. (S)-2-Acetolactate + CO2 <=> 2 Pyruvate (R00226, EC 2.2.1.6). Catalysed by acetolactate synthase I/II/III large subunit: J158_03615; acetolactate synthase II small subunit: J158_03616.
(2) (S)-2-Acetolactate <=> 3-Hydroxy-3-methyl-2-oxobutanoic acid (R05071, EC 1.1.1.86). Catalysed by ketol-acid reductoisomerase: J158_03614.
(3) 3-Hydroxy-3-methyl-2-oxobutanoic acid => (R)-2,3-Dihydroxy-3-methylbutanoate. (R)-2,3-Dihydroxy-3-methylbutanoate + NADP+ <=> 3-Hydroxy-3-methyl-2-oxobutanoic acid + NADPH + H+ (R04440, EC 1.1.1.86). Catalysed by ketol-acid reductoisomerase: J158_03614.
* Alternative to steps 2-3: (S)-2-Acetolactate => (R)-2,3-Dihydroxy-3-methylbutanoate. (R)-2,3-Dihydroxy-3-methylbutanoate + NADP+ <=> (S)-2-Acetolactate + NADPH + H+ (R04439, EC 1.1.1.86). Catalysed by ketol-acid reductoisomerase: J158_03614.
(4) (R)-2,3-Dihydroxy-3-methylbutanoate => 3-Methyl-2-oxobutanoic acid. (R)-2,3-Dihydroxy-3-methylbutanoate <=> 3-Methyl-2-oxobutanoic acid + H2O (R04441, EC 4.2.1.9). Catalysed by dihydroxy-acid dehydratase: J158_00463.
(5) 3-Methyl-2-oxobutanoic acid <=> L-Valine. L-Valine + 2-Oxoglutarate <=> 3-Methyl-2-oxobutanoic acid + L-Glutamate (R01214, EC 2.6.1.42). Catalysed by branched-chain amino acid aminotransferase: J158_01050.
(6) New starting compound: 2-Oxobutanoate => (S)-2-Aceto-2-hydroxybutanoate. Pyruvate + 2-Oxobutanoate <=> (S)-2-Aceto-2-hydroxybutanoate + CO2 (R08648, EC 2.2.1.6). Catalysed by acetolactate synthase I/II/III large subunit: J158_03615; acetolactate synthase II small subunit: J158_03616.
(7) (S)-2-Aceto-2-hydroxybutanoate <=> (R)-3-Hydroxy-3-methyl-2-oxopentanoate (R05069, EC 1.1.1.86). Catalysed by ketol-acid reductoisomerase: J158_03614.
(8) (R)-3-Hydroxy-3-methyl-2-oxopentanoate => (R)-2,3-Dihydroxy-3-methylpentanoate. (R)-2,3-Dihydroxy-3-methylpentanoate + NADP+ <=> (R)-3-Hydroxy-3-methyl-2-oxopentanoate + NADPH + H+ (R05068, EC 1.1.1.86). Catalysed by ketol-acid reductoisomerase: J158_03614.
(9) (R)-2,3-Dihydroxy-3-methylpentanoate => (S)-3-Methyl-2-oxopentanoic acid. (R)-2,3-Dihydroxy-3-methylpentanoate <=> (S)-3-Methyl-2-oxopentanoic acid + H2O (R05070, EC 4.2.1.9). Catalysed by dihydroxy-acid dehydratase: J158_00463.
(10) (S)-3-Methyl-2-oxopentanoic acid <=> L-Isoleucine. L-Isoleucine + 2-Oxoglutarate <=> (S)-3-Methyl-2-oxopentanoic acid + L-Glutamate (R02199, EC 2.6.1.42). Catalysed by branched-chain amino acid aminotransferase: J158_01050.

[Lysine biosynthesis, succinyl-DAP pathway, aspartate => lysine (module M00016, complete in this genome)]
(1) L-Aspartate => 4-Phospho-L-aspartate. ATP + L-Aspartate <=> ADP + 4-Phospho-L-aspartate (R00480, EC 2.7.2.4). Catalysed by bifunctional aspartokinase / homoserine dehydrogenase 1: J158_01964; bifunctional diaminopimelate decarboxylase / aspartate kinase: J158_03075.
(2) 4-Phospho-L-aspartate => L-Aspartate 4-semialdehyde. L-Aspartate 4-semialdehyde + Orthophosphate + NADP+ <=> 4-Phospho-L-aspartate + NADPH + H+ (R02291, EC 1.2.1.11). Catalysed by aspartate-semialdehyde dehydrogenase: J158_02892.
(3) L-Aspartate 4-semialdehyde => (2S,4S)-4-Hydroxy-2,3,4,5-tetrahydrodipicolinate. L-Aspartate 4-semialdehyde + Pyruvate <=> (2S,4S)-4-Hydroxy-2,3,4,5-tetrahydrodipicolinate + H2O (R10147, EC 4.3.3.7). Catalysed by 4-hydroxy-tetrahydrodipicolinate synthase: J158_01902.
(4) (2S,4S)-4-Hydroxy-2,3,4,5-tetrahydrodipicolinate => 2,3,4,5-Tetrahydrodipicolinate. 2,3,4,5-Tetrahydrodipicolinate + NAD+ + H2O <=> (2S,4S)-4-Hydroxy-2,3,4,5-tetrahydrodipicolinate + NADH + H+ (R04198, EC 1.17.1.8). Catalysed by 4-hydroxy-tetrahydrodipicolinate reductase: J158_02004. Alternatively: 2,3,4,5-Tetrahydrodipicolinate + NADP+ + H2O <=> (2S,4S)-4-Hydroxy-2,3,4,5-tetrahydrodipicolinate + NADPH + H+ (R04199, EC 1.17.1.8). Catalysed by 4-hydroxy-tetrahydrodipicolinate reductase: J158_02004.
(5) 2,3,4,5-Tetrahydrodipicolinate => N-Succinyl-2-L-amino-6-oxoheptanedioate. Succinyl-CoA + 2,3,4,5-Tetrahydrodipicolinate + H2O <=> CoA + N-Succinyl-2-L-amino-6-oxoheptanedioate (R04365, EC 2.3.1.117). Catalysed by 2,3,4,5-tetrahydropyridine-2,6-dicarboxylate N-succinyltransferase: J158_01573.
(6) N-Succinyl-2-L-amino-6-oxoheptanedioate => N-Succinyl-LL-2,6-diaminoheptanedioate. N-Succinyl-LL-2,6-diaminoheptanedioate + 2-Oxoglutarate <=> N-Succinyl-2-L-amino-6-oxoheptanedioate + L-Glutamate (R04475, EC 2.6.1.17). Catalysed by acetylornithine/N-succinyldiaminopimelate aminotransferase: J158_03591.
(7) N-Succinyl-LL-2,6-diaminoheptanedioate => LL-2,6-Diaminoheptanedioate. N-Succinyl-LL-2,6-diaminoheptanedioate + H2O <=> Succinate + LL-2,6-Diaminoheptanedioate (R02734, EC 3.5.1.18). Catalysed by succinyl-diaminopimelate desuccinylase: J158_01575.
(8) LL-2,6-Diaminoheptanedioate <=> meso-2,6-Diaminoheptanedioate (R02735, EC 5.1.1.7). Catalysed by diaminopimelate epimerase: J158_00752.
(9) meso-2,6-Diaminoheptanedioate => L-Lysine. meso-2,6-Diaminoheptanedioate <=> L-Lysine + CO2 (R00451, EC 4.1.1.20). Catalysed by bifunctional diaminopimelate decarboxylase / aspartate kinase: J158_03075.

[Histidine biosynthesis, PRPP => histidine (module M00026, complete in this genome)]
(1) 5-Phospho-alpha-D-ribose 1-diphosphate => 1-(5-Phospho-D-ribosyl)-ATP. 1-(5-Phospho-D-ribosyl)-ATP + Diphosphate <=> ATP + 5-Phospho-alpha-D-ribose 1-diphosphate (R01071, EC 2.4.2.17). Catalysed by ATP phosphoribosyltransferase: J158_01972.
(2) 1-(5-Phospho-D-ribosyl)-ATP => Phosphoribosyl-AMP. 1-(5-Phospho-D-ribosyl)-ATP + H2O <=> Phosphoribosyl-AMP + Diphosphate (R04035, EC 3.6.1.31). Catalysed by phosphoribosyl-AMP cyclohydrolase / phosphoribosyl-ATP pyrophosphohydrolase: J158_01979.
(3) Phosphoribosyl-AMP => 5-(5-Phospho-D-ribosylaminoformimino)-1-(5-phosphoribosyl)-imidazole-4-carboxamide. Phosphoribosyl-AMP + H2O <=> 5-(5-Phospho-D-ribosylaminoformimino)-1-(5-phosphoribosyl)-imidazole-4-carboxamide (R04037, EC 3.5.4.19). Catalysed by phosphoribosyl-AMP cyclohydrolase / phosphoribosyl-ATP pyrophosphohydrolase: J158_01979.
(4) 5-(5-Phospho-D-ribosylaminoformimino)-1-(5-phosphoribosyl)-imidazole-4-carboxamide <=> N-(5'-Phospho-D-1'-ribulosylformimino)-5-amino-1-(5''-phospho-D-ribosyl)-4-imidazolecarboxamide (R04640, EC 5.3.1.16). Catalysed by phosphoribosylformimino-5-aminoimidazole carboxamide ribotide isomerase: J158_01977.
(5) N-(5'-Phospho-D-1'-ribulosylformimino)-5-amino-1-(5''-phospho-D-ribosyl)-4-imidazolecarboxamide => D-erythro-1-(Imidazol-4-yl)glycerol 3-phosphate. N-(5'-Phospho-D-1'-ribulosylformimino)-5-amino-1-(5''-phospho-D-ribosyl)-4-imidazolecarboxamide + L-Glutamine <=> D-erythro-1-(Imidazol-4-yl)glycerol 3-phosphate + 1-(5'-Phosphoribosyl)-5-amino-4-imidazolecarboxamide + L-Glutamate (R04558, EC 4.3.2.10). Catalysed by imidazole glycerol-phosphate synthase subunit HisF: J158_01978; imidazole glycerol-phosphate synthase subunit HisH: J158_01976.
(6) D-erythro-1-(Imidazol-4-yl)glycerol 3-phosphate => 3-(Imidazol-4-yl)-2-oxopropyl phosphate. D-erythro-1-(Imidazol-4-yl)glycerol 3-phosphate <=> 3-(Imidazol-4-yl)-2-oxopropyl phosphate + H2O (R03457, EC 4.2.1.19). Catalysed by imidazoleglycerol-phosphate dehydratase / histidinol-phosphatase: J158_01975.
(7) 3-(Imidazol-4-yl)-2-oxopropyl phosphate => L-Histidinol phosphate. L-Histidinol phosphate + 2-Oxoglutarate <=> 3-(Imidazol-4-yl)-2-oxopropyl phosphate + L-Glutamate (R03243, EC 2.6.1.9). Catalysed by histidinol-phosphate aminotransferase: J158_01776, J158_01974, J158_03585.
(8) L-Histidinol phosphate => L-Histidinol. L-Histidinol phosphate + H2O <=> L-Histidinol + Orthophosphate (R03013, EC 3.1.3.15). Catalysed by imidazoleglycerol-phosphate dehydratase / histidinol-phosphatase: J158_01975.
(9) L-Histidinol => L-Histidinal. L-Histidinol + NAD+ <=> L-Histidinal + NADH + H+ (R03012, EC 1.1.1.23). Catalysed by histidinol dehydrogenase: J158_01973.
(10) L-Histidinal => L-Histidine. L-Histidinal + H2O + NAD+ <=> L-Histidine + NADH + H+ (R01163, EC 1.1.1.23). Catalysed by histidinol dehydrogenase: J158_01973.

[Arginine biosynthesis, glutamate => acetylcitrulline => arginine (module M00845, complete in this genome)]
(1) L-Glutamate => N-Acetyl-L-glutamate. Acetyl-CoA + L-Glutamate <=> CoA + N-Acetyl-L-glutamate (R00259, EC 2.3.1.1). Catalysed by bifunctional N-acetylglutamate synthase/kinase: J158_02511.
(2) N-Acetyl-L-glutamate => N-Acetyl-L-glutamate 5-phosphate. ATP + N-Acetyl-L-glutamate <=> ADP + N-Acetyl-L-glutamate 5-phosphate (R02649, EC 2.7.2.8). Catalysed by bifunctional N-acetylglutamate synthase/kinase: J158_02511.
(3) N-Acetyl-L-glutamate 5-phosphate => N-Acetyl-L-glutamate 5-semialdehyde. N-Acetyl-L-glutamate 5-semialdehyde + Orthophosphate + NADP+ <=> N-Acetyl-L-glutamate 5-phosphate + NADPH + H+ (R03443, EC 1.2.1.38). Catalysed by N-acetyl-gamma-glutamyl-phosphate reductase: J158_02509.
(4) N-Acetyl-L-glutamate 5-semialdehyde => N-Acetylornithine. N-Acetylornithine + 2-Oxoglutarate <=> N-Acetyl-L-glutamate 5-semialdehyde + L-Glutamate (R02283, EC 2.6.1.11). Catalysed by acetylornithine/N-succinyldiaminopimelate aminotransferase: J158_03591.
(5) N-Acetylornithine + Carbamoyl phosphate => N-Acetyl-L-citrulline. Carbamoyl phosphate + N-Acetylornithine <=> Orthophosphate + N-Acetyl-L-citrulline (R07245, EC 2.1.3.9). Catalysed by N-acetylornithine carbamoyltransferase: J158_02515.
(6) N-Acetyl-L-citrulline => L-Citrulline. N-Acetyl-L-citrulline + H2O <=> Acetate + L-Citrulline (R09107, EC 3.5.1.16). Catalysed by acetylornithine deacetylase: J158_02512.
(7) L-Citrulline + L-Aspartate => N-(L-Arginino)succinate. ATP + L-Citrulline + L-Aspartate <=> AMP + Diphosphate + N-(L-Arginino)succinate (R01954, EC 6.3.4.5). Catalysed by argininosuccinate synthase: J158_02514.
(8) N-(L-Arginino)succinate => L-Arginine + Fumarate. N-(L-Arginino)succinate <=> Fumarate + L-Arginine (R01086, EC 4.3.2.1). Catalysed by argininosuccinate lyase: J158_02508.

[Shikimate pathway, phosphoenolpyruvate + erythrose-4P => chorismate (module M00022, complete in this genome)]
(1) Phosphoenolpyruvate + D-Erythrose 4-phosphate => 2-Dehydro-3-deoxy-D-arabino-heptonate 7-phosphate. Phosphoenolpyruvate + D-Erythrose 4-phosphate + H2O <=> 2-Dehydro-3-deoxy-D-arabino-heptonate 7-phosphate + Orthophosphate (R01826, EC 2.5.1.54). Catalysed by 3-deoxy-7-phosphoheptulonate synthase: J158_00664, J158_01124.
(2) 2-Dehydro-3-deoxy-D-arabino-heptonate 7-phosphate => 3-Dehydroquinate. 2-Dehydro-3-deoxy-D-arabino-heptonate 7-phosphate <=> 3-Dehydroquinate + Orthophosphate (R03083, EC 4.2.3.4). Catalysed by 3-dehydroquinate synthase: J158_03176.
(3) 3-Dehydroquinate => 3-Dehydroshikimate. 3-Dehydroquinate <=> 3-Dehydroshikimate + H2O (R03084, EC 4.2.1.10). Catalysed by 3-dehydroquinate dehydratase I: J158_04336; 3-dehydroquinate dehydratase II: J158_00651.
(4) 3-Dehydroshikimate => Shikimate. Shikimate + NADP+ <=> 3-Dehydroshikimate + NADPH + H+ (R02413, EC 1.1.1.25). Catalysed by shikimate dehydrogenase: J158_04165.
(5) Shikimate => Shikimate 3-phosphate. ATP + Shikimate <=> ADP + Shikimate 3-phosphate (R02412, EC 2.7.1.71). Catalysed by shikimate kinase: J158_03175.
(6) Shikimate 3-phosphate => 5-O-(1-Carboxyvinyl)-3-phosphoshikimate. Phosphoenolpyruvate + Shikimate 3-phosphate <=> Orthophosphate + 5-O-(1-Carboxyvinyl)-3-phosphoshikimate (R03460, EC 2.5.1.19). Catalysed by 3-phosphoshikimate 1-carboxyvinyltransferase: J158_01799.
(7) 5-O-(1-Carboxyvinyl)-3-phosphoshikimate => Chorismate. 5-O-(1-Carboxyvinyl)-3-phosphoshikimate <=> Chorismate + Orthophosphate (R01714, EC 4.2.3.5). Catalysed by chorismate synthase: J158_02894.

[Tryptophan biosynthesis, chorismate => tryptophan (module M00023, complete in this genome)]
(1) Chorismate => Anthranilate. Chorismate + Ammonia <=> Anthranilate + Pyruvate + H2O (R00985, EC 4.1.3.27). Catalysed by anthranilate synthase component I: J158_00596; anthranilate synthase component II: J158_00598. Alternatively: Chorismate + L-Glutamine <=> Anthranilate + Pyruvate + L-Glutamate (R00986, EC 4.1.3.27). Catalysed by anthranilate synthase component I: J158_00596; anthranilate synthase component II: J158_00598.
(2) Anthranilate => N-(5-Phospho-D-ribosyl)anthranilate. N-(5-Phospho-D-ribosyl)anthranilate + Diphosphate <=> Anthranilate + 5-Phospho-alpha-D-ribose 1-diphosphate (R01073, EC 2.4.2.18). Catalysed by anthranilate phosphoribosyltransferase: J158_00600.
(3) N-(5-Phospho-D-ribosyl)anthranilate <=> 1-(2-Carboxyphenylamino)-1-deoxy-D-ribulose 5-phosphate (R03509, EC 5.3.1.24). Catalysed by phosphoribosylanthranilate isomerase: J158_02887.
(4) 1-(2-Carboxyphenylamino)-1-deoxy-D-ribulose 5-phosphate => Indoleglycerol phosphate. 1-(2-Carboxyphenylamino)-1-deoxy-D-ribulose 5-phosphate <=> Indoleglycerol phosphate + CO2 + H2O (R03508, EC 4.1.1.48). Catalysed by indole-3-glycerol phosphate synthase: J158_00601.
(5) Indoleglycerol phosphate => L-Tryptophan. L-Serine + Indoleglycerol phosphate <=> L-Tryptophan + D-Glyceraldehyde 3-phosphate + H2O (R02722, EC 4.2.1.20). Catalysed by tryptophan synthase alpha chain: J158_02883; tryptophan synthase beta chain: J158_02885.

[Glycolysis, core module involving three-carbon compounds (module M00002, complete in this genome)]
(1) Glycerone phosphate <=> D-Glyceraldehyde 3-phosphate. D-Glyceraldehyde 3-phosphate <=> Glycerone phosphate (R01015, EC 5.3.1.1). Catalysed by triosephosphate isomerase (TIM): J158_02874.
(2) D-Glyceraldehyde 3-phosphate <=> 3-Phospho-D-glyceroyl phosphate. D-Glyceraldehyde 3-phosphate + Orthophosphate + NAD+ <=> 3-Phospho-D-glyceroyl phosphate + NADH + H+ (R01061, EC 1.2.1.12). Catalysed by glyceraldehyde 3-phosphate dehydrogenase (phosphorylating): J158_03515.
(3) 3-Phospho-D-glyceroyl phosphate <=> 3-Phospho-D-glycerate. ATP + 3-Phospho-D-glycerate <=> ADP + 3-Phospho-D-glyceroyl phosphate (R01512, EC 2.7.2.3). Catalysed by phosphoglycerate kinase: J158_03510.
(4) 3-Phospho-D-glycerate <=> 2-Phospho-D-glycerate. 2-Phospho-D-glycerate <=> 3-Phospho-D-glycerate (R01518, EC 5.4.2.11). Catalysed by 2,3-bisphosphoglycerate-dependent phosphoglycerate mutase: J158_03044.
(5) 2-Phospho-D-glycerate <=> Phosphoenolpyruvate. 2-Phospho-D-glycerate <=> Phosphoenolpyruvate + H2O (R00658, EC 4.2.1.11). Catalysed by enolase 1/2/3: J158_01861.
(6) Phosphoenolpyruvate => Pyruvate. ATP + Pyruvate <=> ADP + Phosphoenolpyruvate (R00200, EC 2.7.1.40). Catalysed by pyruvate kinase: J158_03508.

[Threonine biosynthesis, aspartate => homoserine => threonine (module M00018, complete in this genome)]
(1) L-Aspartate => 4-Phospho-L-aspartate. Reaction R00480 (J158_01964, J158_03075), as in step 1 of module M00016.
(2) 4-Phospho-L-aspartate => L-Aspartate 4-semialdehyde. Reaction R02291 (J158_02892), as in step 2 of module M00016.
(3) L-Aspartate 4-semialdehyde => L-Homoserine. L-Homoserine + NAD+ <=> L-Aspartate 4-semialdehyde + NADH + H+ (R01773, EC 1.1.1.3). Catalysed by homoserine dehydrogenase: J158_03203; bifunctional aspartokinase / homoserine dehydrogenase 1: J158_01964. Alternatively: L-Homoserine + NADP+ <=> L-Aspartate 4-semialdehyde + NADPH + H+ (R01775, EC 1.1.1.3). Catalysed by homoserine dehydrogenase: J158_03203; bifunctional aspartokinase / homoserine dehydrogenase 1: J158_01964.
(4) L-Homoserine => O-Phospho-L-homoserine. ATP + L-Homoserine <=> ADP + O-Phospho-L-homoserine (R01771, EC 2.7.1.39). Catalysed by homoserine kinase: J158_01965.
(5) O-Phospho-L-homoserine => L-Threonine. O-Phospho-L-homoserine + H2O <=> L-Threonine + Orthophosphate (R01466, EC 4.2.3.1). Catalysed by threonine synthase: J158_01967.

[Pentose phosphate pathway, non-oxidative phase, fructose-6P => ribose-5P (module M00007, complete in this genome)]
(1) D-Fructose 6-phosphate + D-Glyceraldehyde 3-phosphate <=> D-Erythrose 4-phosphate + D-Xylulose 5-phosphate (R01067, EC 2.2.1.1). Catalysed by transketolase: J158_03535.
(2) D-Erythrose 4-phosphate + D-Fructose 6-phosphate <=> Sedoheptulose 7-phosphate + D-Glyceraldehyde 3-phosphate. Sedoheptulose 7-phosphate + D-Glyceraldehyde 3-phosphate <=> D-Erythrose 4-phosphate + D-Fructose 6-phosphate (R08575, EC 2.2.1.2). Catalysed by transaldolase: J158_01026.
(3) Sedoheptulose 7-phosphate + D-Glyceraldehyde 3-phosphate <=> D-Ribose 5-phosphate + D-Xylulose 5-phosphate (R01641, EC 2.2.1.1). Catalysed by transketolase: J158_03535.
(4) D-Xylulose 5-phosphate <=> D-Ribulose 5-phosphate. D-Ribulose 5-phosphate <=> D-Xylulose 5-phosphate (R01529, EC 5.1.3.1). Catalysed by ribulose-phosphate 3-epimerase: J158_00593.
(5) D-Ribulose 5-phosphate <=> D-Ribose 5-phosphate. D-Ribose 5-phosphate <=> D-Ribulose 5-phosphate (R01056, EC 5.3.1.6). Catalysed by ribose 5-phosphate isomerase A: J158_03575; ribose 5-phosphate isomerase B: J158_00284.

[Citrate cycle, first carbon oxidation, oxaloacetate => 2-oxoglutarate (module M00010, complete in this genome)]
(1) Oxaloacetate + Acetyl-CoA => Citrate. Citrate + CoA <=> Acetyl-CoA + H2O + Oxaloacetate (R00351, EC 2.3.3.1, 2.3.3.5). Catalysed by citrate synthase: J158_03551; 2-methylcitrate synthase: J158_01269.
(2) Citrate => Isocitrate. Citrate <=> cis-Aconitate + H2O (R01325, EC 4.2.1.3). Catalysed by aconitate hydratase 2 / 2-methylisocitrate dehydratase: J158_02029; aconitate hydratase A / 2-methylisocitrate dehydratase: J158_02026. Then: Isocitrate <=> cis-Aconitate + H2O (R01900, EC 4.2.1.3). Catalysed by aconitate hydratase 2 / 2-methylisocitrate dehydratase: J158_02029; aconitate hydratase A / 2-methylisocitrate dehydratase: J158_02026. Alternatively: Citrate <=> Isocitrate (R01324, EC 4.2.1.3). Catalysed by aconitate hydratase 2 / 2-methylisocitrate dehydratase: J158_02029; aconitate hydratase A / 2-methylisocitrate dehydratase: J158_02026.
(3) Isocitrate => 2-Oxoglutarate. Isocitrate + NADP+ <=> Oxalosuccinate + NADPH + H+ (R01899, EC 1.1.1.42). Catalysed by isocitrate dehydrogenase: J158_03989. Then: Oxalosuccinate <=> 2-Oxoglutarate + CO2 (R00268, EC 1.1.1.42). Catalysed by isocitrate dehydrogenase: J158_03989. Alternatively: Isocitrate + NADP+ <=> 2-Oxoglutarate + CO2 + NADPH + H+ (R00267, EC 1.1.1.42). Catalysed by isocitrate dehydrogenase: J158_03989. Alternatively: Isocitrate + NAD+ <=> 2-Oxoglutarate + CO2 + NADH + H+ (R00709, EC 1.1.1.41). Catalysed by isocitrate dehydrogenase (NAD+): J158_01170.

[Phenylalanine biosynthesis, chorismate => phenylpyruvate => phenylalanine (module M00024, complete in this genome)]
(1) Chorismate <=> Prephenate (R01715, EC 5.4.99.5). Catalysed by chorismate mutase: J158_03808; chorismate mutase / prephenate dehydratase: J158_01798.
(2) Prephenate => Phenylpyruvate. Prephenate <=> Phenylpyruvate + H2O + CO2 (R01373, EC 4.2.1.51, 4.2.1.91). Catalysed by cyclohexadienyl dehydratase: J158_00716; chorismate mutase / prephenate dehydratase: J158_01798.
(3) Phenylpyruvate => L-Phenylalanine. L-Phenylalanine + 2-Oxoglutarate <=> Phenylpyruvate + L-Glutamate (R00694, EC 2.6.1.57, 2.6.1.9). Catalysed by histidinol-phosphate aminotransferase: J158_01776, J158_01974, J158_03585; aromatic-amino-acid transaminase: J158_00237.

[Tyrosine biosynthesis, chorismate => HPP => tyrosine (module M00025, complete in this genome)]
(1) Chorismate => Prephenate. Reaction R01715 (J158_03808, J158_01798), as in step 1 of module M00024.
(2) Prephenate => 3-(4-Hydroxyphenyl)pyruvate. Prephenate + NAD+ <=> 3-(4-Hydroxyphenyl)pyruvate + CO2 + NADH + H+ (R01728, EC 1.3.1.12). Catalysed by prephenate dehydrogenase: J158_01672.
(3) 3-(4-Hydroxyphenyl)pyruvate => L-Tyrosine. L-Tyrosine + 2-Oxoglutarate <=> 3-(4-Hydroxyphenyl)pyruvate + L-Glutamate (R00734, EC 2.6.1.57, 2.6.1.9). Catalysed by histidinol-phosphate aminotransferase: J158_01776, J158_01974, J158_03585; aromatic-amino-acid transaminase: J158_00237.

[Proline biosynthesis, glutamate => proline (module M00015, complete in this genome)]
(1) L-Glutamate => L-Glutamyl 5-phosphate. ATP + L-Glutamate <=> ADP + L-Glutamyl 5-phosphate (R00239, EC 2.7.2.11). Catalysed by glutamate 5-kinase: J158_02506.
(2) L-Glutamyl 5-phosphate => L-Glutamate 5-semialdehyde. L-Glutamate 5-semialdehyde + Orthophosphate + NADP+ <=> L-Glutamyl 5-phosphate + NADPH + H+ (R03313, EC 1.2.1.41). Catalysed by glutamate-5-semialdehyde dehydrogenase: J158_02505.
(3) L-Glutamate 5-semialdehyde => (S)-1-Pyrroline-5-carboxylate. L-Glutamate 5-semialdehyde <=> (S)-1-Pyrroline-5-carboxylate + H2O (R03314). Non-enzymatic.
(4) (S)-1-Pyrroline-5-carboxylate => L-Proline. L-Proline + NADP+ <=> (S)-1-Pyrroline-5-carboxylate + NADPH + H+ (R01251, EC 1.5.1.2). Catalysed by pyrroline-5-carboxylate reductase: J158_03090.

[Cysteine biosynthesis, homocysteine + serine => cysteine (module M00338, complete in this genome)]
(1) L-Serine + L-Homocysteine => L-Cystathionine. L-Serine + L-Homocysteine <=> L-Cystathionine + H2O (R01290, EC 4.2.1.22). Catalysed by cystathionine beta-synthase: J158_03765.
(2) L-Cystathionine => L-Cysteine. L-Cystathionine + H2O <=> L-Cysteine + Ammonia + 2-Oxobutanoate (R01001, EC 4.4.1.1). Catalysed by cystathionine gamma-lyase: J158_03764.

[Methionine biosynthesis, aspartate => homoserine => methionine (module M00017, partly present)]
(1) L-Aspartate => 4-Phospho-L-aspartate. Reaction R00480 (J158_01964, J158_03075), as in step 1 of module M00016.
(2) 4-Phospho-L-aspartate => L-Aspartate 4-semialdehyde. Reaction R02291 (J158_02892), as in step 2 of module M00016.
(3) L-Aspartate 4-semialdehyde => L-Homoserine. Reaction R01773 (J158_03203, J158_01964), as in step 3 of module M00018. Alternatively: Reaction R01775 (J158_03203, J158_01964), as in step 3 of module M00018.
(4) L-Homoserine => O-Succinyl-L-homoserine. Succinyl-CoA + L-Homoserine <=> CoA + O-Succinyl-L-homoserine (R01777, EC 2.3.1.46). Catalysed by homoserine O-acetyltransferase/O-succinyltransferase: J158_02495, J158_03205.
(5) O-Succinyl-L-homoserine => L-Cystathionine. O-Succinyl-L-homoserine + L-Cysteine <=> L-Cystathionine + Succinate (R03260, EC 2.5.1.48). Catalysed by cystathionine gamma-synthase: J158_03204.
(6) From the product of step 3: L-Homoserine => O-Phospho-L-homoserine. Reaction R01771 (J158_01965), as in step 4 of module M00018.
(7) O-Phospho-L-homoserine => L-Cystathionine. Reaction R13363. No gene is listed for this step.
(8) L-Cystathionine => L-Homocysteine. Reaction R01286. No gene is listed for this step.
(9) L-Homocysteine => L-Methionine. 5-Methyltetrahydrofolate + L-Homocysteine <=> Tetrahydrofolate + L-Methionine (R00946, EC 2.1.1.13). Catalysed by 5-methyltetrahydrofolate--homocysteine methyltransferase: J158_01708, J158_01709. Alternatively: 5-Methyltetrahydropteroyltri-L-glutamate + L-Homocysteine <=> Tetrahydropteroyltri-L-glutamate + L-Methionine (R04405, EC 2.1.1.14). Catalysed by 5-methyltetrahydropteroyltriglutamate--homocysteine methyltransferase: J158_00452.

[Isoleucine biosynthesis, pyruvate => 2-oxobutanoate (module M00535, partly present)]
(1) Pyruvate => (R)-2-Methylmalate. Reaction R07399. No gene is listed for this step.
(2) (R)-2-Methylmalate => 2-Methylmaleate. (R)-2-Methylmalate <=> 2-Methylmaleate + H2O (R03896, EC 4.2.1.35). Catalysed by 3-isopropylmalate/(R)-2-methylmalate dehydratase large subunit: J158_03621; 3-isopropylmalate/(R)-2-methylmalate dehydratase small subunit: J158_03620.
(3) 2-Methylmaleate => D-erythro-3-Methylmalate. 2-Methylmaleate + H2O <=> D-erythro-3-Methylmalate (R03898, EC 4.2.1.35). Catalysed by 3-isopropylmalate/(R)-2-methylmalate dehydratase large subunit: J158_03621; 3-isopropylmalate/(R)-2-methylmalate dehydratase small subunit: J158_03620.
(4) D-erythro-3-Methylmalate => 2-Oxobutanoate. 2-Oxobutanoate + CO2 + NADH + H+ <=> D-erythro-3-Methylmalate + NAD+ (R00994, EC 1.1.1.85). Catalysed by 3-isopropylmalate dehydrogenase: J158_03619.

[Serine biosynthesis, glycerate-3P => serine (module M00020, partly present)]
(1) 3-Phospho-D-glycerate <=> 3-Phosphonooxypyruvate. 3-Phospho-D-glycerate + NAD+ <=> 3-Phosphonooxypyruvate + NADH + H+ (R01513, EC 1.1.1.95). Catalysed by D-3-phosphoglycerate dehydrogenase / 2-oxoglutarate reductase: J158_00133, J158_01988.
(2) 3-Phosphonooxypyruvate <=> O-Phospho-L-serine. O-Phospho-L-serine + 2-Oxoglutarate <=> 3-Phosphonooxypyruvate + L-Glutamate (R04173, EC 2.6.1.52). Catalysed by phosphoserine aminotransferase: J158_01797.
(3) O-Phospho-L-serine => L-Serine. Reaction R00582. No gene is listed for this step.

[Further reactions]
* L-Threonine => 2-Oxobutanoate. L-Threonine <=> 2-Oxobutanoate + Ammonia (R00996, EC 4.3.1.19). Catalysed by threonine dehydratase: J158_00498, J158_03617.
* L-Methionine => S-Adenosyl-L-methionine. Orthophosphate + Diphosphate + S-Adenosyl-L-methionine <=> ATP + L-Methionine + H2O (R00177, EC 2.5.1.6). Catalysed by S-adenosylmethionine synthetase: J158_00936.
* N-Acetylornithine => L-Ornithine. N-Acetylornithine + H2O <=> Acetate + L-Ornithine (R00669, EC 3.5.1.16). Catalysed by acetylornithine deacetylase: J158_02512.
* L-Arginine => L-Ornithine + Urea. L-Arginine + H2O <=> L-Ornithine + Urea (R00551, EC 3.5.3.1). Catalysed by arginase: J158_04141.
* D-Fructose 6-phosphate <=> D-Fructose 1,6-bisphosphate. ATP + D-Fructose 6-phosphate <=> ADP + D-Fructose 1,6-bisphosphate (R00756, EC 2.7.1.11). Catalysed by ATP-dependent phosphofructokinase / diphosphate-dependent phosphofructokinase: J158_03600.
* D-Fructose 1,6-bisphosphate <=> D-Glyceraldehyde 3-phosphate. D-Fructose 1,6-bisphosphate <=> Glycerone phosphate + D-Glyceraldehyde 3-phosphate (R01068, EC 4.1.2.13). Catalysed by fructose-bisphosphate aldolase, class I: J158_03507.
* Prephenate => L-Arogenate. Oxaloacetate + L-Arogenate <=> L-Aspartate + Prephenate (R01731, EC 2.6.1.57). Catalysed by aromatic-amino-acid transaminase: J158_00237.
* L-Arogenate => L-Phenylalanine. L-Arogenate <=> L-Phenylalanine + H2O + CO2 (R00691, EC 4.2.1.51, 4.2.1.91). Catalysed by cyclohexadienyl dehydratase: J158_00716; chorismate mutase / prephenate dehydratase: J158_01798.
* O-Acetyl-L-serine + Hydrogen sulfide => L-Cysteine. O-Acetyl-L-serine + Hydrogen sulfide <=> L-Cysteine + Acetate (R00897, EC 2.5.1.47). Catalysed by cysteine synthase: J158_03504.
* D-Ribose 5-phosphate => 5-Phospho-alpha-D-ribose 1-diphosphate. ATP + D-Ribose 5-phosphate <=> AMP + 5-Phospho-alpha-D-ribose 1-diphosphate (R01049, EC 2.7.6.1). Catalysed by ribose-phosphate pyrophosphokinase: J158_01073.
* 3-Methyl-2-oxobutanoic acid => alpha-Isopropylmalate. alpha-Isopropylmalate + CoA <=> Acetyl-CoA + 3-Methyl-2-oxobutanoic acid + H2O (R01213, EC 2.3.3.13). Catalysed by 2-isopropylmalate synthase: J158_03618.
* alpha-Isopropylmalate => (2R,3S)-3-Isopropylmalate. (2R,3S)-3-Isopropylmalate <=> alpha-Isopropylmalate (R10170, EC 4.2.1.33). Catalysed by 3-isopropylmalate/(R)-2-methylmalate dehydratase large subunit: J158_03621; 3-isopropylmalate/(R)-2-methylmalate dehydratase small subunit: J158_03620.
* (2R,3S)-3-Isopropylmalate => 4-Methyl-2-oxopentanoate. (2R,3S)-3-Isopropylmalate + NAD+ <=> 4-Methyl-2-oxopentanoate + CO2 + NADH + H+ (R10052, EC 1.1.1.85). Catalysed by 3-isopropylmalate dehydrogenase: J158_03619.
* L-Aspartate => L-Asparagine. ATP + L-Aspartate + L-Glutamine + H2O <=> AMP + Diphosphate + L-Asparagine + L-Glutamate (R00578, EC 6.3.5.4). Catalysed by asparagine synthase (glutamine-hydrolysing): J158_00161, J158_00169, J158_01576, J158_01618.
* L-Glutamate => L-Glutamine. ATP + L-Glutamate + Ammonia <=> ADP + Orthophosphate + L-Glutamine (R00253, EC 6.3.1.2). Catalysed by glutamine synthetase: J158_00319, J158_02644, J158_02646.
* L-Glutamine => L-Glutamate. 2 L-Glutamate + NADP+ <=> L-Glutamine + 2-Oxoglutarate + NADPH + H+ (R00114, EC 1.4.1.13). Catalysed by glutamate synthase (NADPH) large chain: J158_00144; glutamate synthase (NADPH) small chain: J158_00143.
* L-Threonine <=> Glycine. L-Threonine <=> Glycine + Acetaldehyde (R00751, EC 4.1.2.48). Catalysed by threonine aldolase: J158_00597.
* Glycine <=> L-Serine. 5,10-Methylenetetrahydrofolate + Glycine + H2O <=> Tetrahydrofolate + L-Serine (R00945, EC 2.1.2.1). Catalysed by glycine hydroxymethyltransferase: J158_00863.
* L-Serine => Pyruvate. L-Serine <=> Pyruvate + Ammonia (R00220, EC 4.3.1.17, 4.3.1.19). Catalysed by L-serine dehydratase: J158_03201; threonine dehydratase: J158_00498, J158_03617.
* 2-Oxoglutarate <=> L-Glutamate. L-Alanine + 2-Oxoglutarate <=> Pyruvate + L-Glutamate (R00258, EC 2.6.1.2). Catalysed by alanine-synthesizing transaminase: J158_03659.
* (S)-1-Pyrroline-5-carboxylate => L-Proline. L-Proline + NAD+ <=> (S)-1-Pyrroline-5-carboxylate + NADH + H+ (R01248, EC 1.5.1.2). Catalysed by pyrroline-5-carboxylate reductase: J158_03090.
* O-Phospho-L-serine => L-Cysteine. O-Phospho-L-serine + Hydrogen sulfide <=> L-Cysteine + Orthophosphate (R07274, EC 2.5.1.47). Catalysed by cysteine synthase: J158_03504.
* L-Phenylalanine => L-Tyrosine. Tetrahydrobiopterin + L-Phenylalanine + Oxygen <=> Dihydrobiopterin + L-Tyrosine + H2O (R01795, EC 1.14.16.1). Catalysed by phenylalanine-4-hydroxylase: J158_00288.
* L-Histidinol => L-Histidine. L-Histidinol + 2 NAD+ + H2O <=> L-Histidine + 2 NADH + 2 H+ (R01158, EC 1.1.1.23). Catalysed by histidinol dehydrogenase: J158_01973.
* L-Leucine <=> 4-Methyl-2-oxopentanoate. L-Leucine + 2-Oxoglutarate <=> 4-Methyl-2-oxopentanoate + L-Glutamate (R01090, EC 2.6.1.42). Catalysed by branched-chain amino acid aminotransferase: J158_01050.

[Modules complete in this genome]
* Valine/isoleucine biosynthesis, pyruvate => valine / 2-oxobutanoate => isoleucine (M00019)
* Shikimate pathway, phosphoenolpyruvate + erythrose-4P => chorismate (M00022)
* Tryptophan biosynthesis, chorismate => tryptophan (M00023)
* Phenylalanine biosynthesis, chorismate => phenylpyruvate => phenylalanine (M00024)
* Tyrosine biosynthesis, chorismate => HPP => tyrosine (M00025)
* Histidine biosynthesis, PRPP => histidine (M00026)
* Ornithine biosynthesis, glutamate => ornithine (M00028)
* Cysteine biosynthesis, homocysteine + serine => cysteine (M00338)
* Citrate cycle, first carbon oxidation, oxaloacetate => 2-oxoglutarate (M00010)
* Glycolysis, core module involving three-carbon compounds (M00002)
* PRPP biosynthesis, ribose-5P => PRPP (M00005)
* Pentose phosphate pathway, non-oxidative phase, fructose-6P => ribose-5P (M00007)
* Proline biosynthesis, glutamate => proline (M00015)
* Lysine biosynthesis, succinyl-DAP pathway, aspartate => lysine (M00016)
* Threonine biosynthesis, aspartate => homoserine => threonine (M00018)
* Isoleucine biosynthesis, threonine => 2-oxobutanoate => isoleucine (M00570)
* Leucine biosynthesis, 2-oxoisovalerate => 2-oxoisocaproate (M00432)
* Arginine biosynthesis, glutamate => acetylcitrulline => arginine (M00845)
